iKS1317 (SysBioChalmers/Sco-GEM): Glycerolipid metabolism
Organism: Streptomyces coelicolor A3(2)
12 reactions and 8 genes.
The model file names no subsystems; reactions are grouped by the subsystem or pathway that their identifiers have in BiGG, VMH, KEGG or MetaCyc, so a group may be only a fragment of its pathway.

reaction | equation | compartment | EC | gene rule | PMID
ALCD19y: alcohol dehydrogenase (glycerol, NADP) | D-Glyceraldehyde + H+ + NADPH ⇌ Glycerol + NADP+ | cytoplasm | 1.1.1.2, 1.1.1.21, 1.1.1.372 | 2SCK31.05 [SCO4945] or SCD95A.04 [SCO4271] | -
DHAK: dihydroxyacetone kinase | ATP + Dihydroxyacetone → ADP + Dihydroxyacetone phosphate + H+ | cytoplasm | 2.7.1.29 | SCF55.04c [SCO0580] | -
GLYALDDr: D-Glyceraldehyde dehydrogenase | D-Glyceraldehyde + H2O + NAD+ ⇌ (R)-Glycerate + 2 H+ + NADH | cytoplasm | 1.2.1.3 | SCO1174 or SCI30A.27c [SCO1706] or SCE9.27c [SCO3420] or SCK13.05c [SCO4913] or SC5H4.03 [SCO5679] | -
PAPA150: Phosphatidate phosphatase (n-C15:0) | H2O + 1,2-dipentadecanoyl-sn-glycerol 3-phosphate → 1,2-Diacyl-sn-glycerol (dipentadecanoyl, n-C15:0) + Phosphate | cytoplasm | 3.1.3.4 | - | -
PAPA170: Phosphatidate phosphatase (n-C17:0) | H2O + 1,2-diheptadecanoyl-sn-glycerol 3-phosphate → 1,2-Diacyl-sn-glycerol (diheptadecanoyl, n-C17:0) + Phosphate | cytoplasm | 3.1.3.4 | - | -
PAPAai150: Phosphatidate phosphatase (ante-iso-C15:0) | H2O + 1,2-diante-isopentadecanoyl-sn-glycerol 3-phosphate → 1,2-Diacyl-sn-glycerol (diante-isopentadecanoyl, ante-iso-C15:0) + Phosphate | cytoplasm | 3.1.3.4 | - | -
PAPAai170: Phosphatidate phosphatase (ante-iso-C17:0) | H2O + 1,2-diante-isoheptadecanoyl-sn-glycerol 3-phosphate → 1,2-Diacyl-sn-glycerol (diante-isoheptadecanoyl, ante-iso-C17:0) + Phosphate | cytoplasm | 3.1.3.4 | - | -
PAPAi140: Phosphatidate phosphatase (iso-C14:0) | H2O + 1,2-diisotetradecanoyl-sn-glycerol 3-phosphate → 1,2-Diacyl-sn-glycerol (diisotetradecanoyl, iso-C14:0) + Phosphate | cytoplasm | 3.1.3.4 | - | -
PAPAi150: Phosphatidate phosphatase (iso-C15:0) | H2O + 1,2-diisopentadecanoyl-sn-glycerol 3-phosphate → 1,2-Diacyl-sn-glycerol (diisopentadecanoyl, iso-C15:0) + Phosphate | cytoplasm | 3.1.3.4 | - | -
PAPAi160: Phosphatidate phosphatase (iso-C16:0) | H2O + 1,2-diisohexadecanoyl-sn-glycerol 3-phosphate → 1,2-Diacyl-sn-glycerol (diisohexadecanoyl, iso-C16:0) + Phosphate | cytoplasm | 3.1.3.4 | - | -
PAPAi170: Phosphatidate phosphatase (iso-C17:0) | H2O + 1,2-diisoheptadecanoyl-sn-glycerol 3-phosphate → 1,2-Diacyl-sn-glycerol (diisoheptadecanoyl, iso-C17:0) + Phosphate | cytoplasm | 3.1.3.4 | - | -
PAPAi180: Phosphatidate phosphatase (iso-C18:0) | H2O + 1,2-diisooctadecanoyl-sn-glycerol 3-phosphate → 1,2-Diacyl-sn-glycerol (diisooctadecanoyl, iso-C18:0) + Phosphate | cytoplasm | 3.1.3.4 | - | -